Anthocyanin biosynthesis in Ligilactobacillus salivarius
Subsystem of Lactobacillus salivarius strain BCRC 12574 (Tjmoutinho/Lactobacillus), a genome-scale metabolic model of Ligilactobacillus salivarius. It holds 6 reactions and 1 gene.
The model file names no subsystems; reactions are grouped by the subsystem or pathway that their identifiers have in BiGG, VMH, KEGG or MetaCyc, so a group may be only a fragment of its pathway.

- 4-Coumaroyl-CoA + Pelargonin <=> CoA + Pelargonidin 3-O-beta-D-glucoside 5-O-(6-coumaroyl-beta-D-glucoside) in the cytosol. hydroxycinnamoyl-CoA:anthocyanidin 3,5-diglucoside 5-O-glucoside-6'''-O-hydroxycinnamoyltransferase (EC 2.3.1.153), encoded by 1624__SBML_DOTpSBML_DOT__peg_._447.
- Caffeoyl-CoA + Cyanin <=> CoA + Cyanidin 3-glucoside 5-caffeoylglucoside in the cytosol. hydroxycinnamoyl-CoA:anthocyanidin 3,5-diglucoside 5-O-glucoside-6'''-O-hydroxycinnamoyltransferase (EC 2.3.1.153), encoded by 1624__SBML_DOTpSBML_DOT__peg_._447.
- Caffeoyl-CoA + Delphin <=> CoA + Delphinidin 3-glucoside 5-caffoyl-glucoside in the cytosol. hydroxycinnamoyl-CoA:anthocyanidin 3,5-diglucoside 5-O-glucoside-6'''-O-hydroxycinnamoyltransferase (EC 2.3.1.153), encoded by 1624__SBML_DOTpSBML_DOT__peg_._447.
- 4-Coumaroyl-CoA + Delphin <=> CoA + Delphinidin 3-O-beta-D-glucoside 5-O-(6-coumaroyl-beta-D-glucoside) in the cytosol. hydroxycinnamoyl-CoA:anthocyanidin 3,5-diglucoside 5-O-glucoside-6'''-O-hydroxycinnamoyltransferase (EC 2.3.1.153), encoded by 1624__SBML_DOTpSBML_DOT__peg_._447.
- Caffeoyl-CoA + Pelargonin <=> CoA + Pelargonidin 3-glucoside 5-caffeoylglucoside in the cytosol. hydroxycinnamoyl-CoA:anthocyanidin 3,5-diglucoside 5-O-glucoside-6'''-O-hydroxycinnamoyltransferase (EC 2.3.1.153), encoded by 1624__SBML_DOTpSBML_DOT__peg_._447.
- 4-Coumaroyl-CoA + Cyanin <=> CoA + Cyanidin 3-O-beta-D-glucoside 5-O-(6-coumaroyl-beta-D-glucoside) in the cytosol. hydroxycinnamoyl-CoA:anthocyanidin 3,5-diglucoside 5-O-glucoside-6'''-O-hydroxycinnamoyltransferase (EC 2.3.1.153), encoded by 1624__SBML_DOTpSBML_DOT__peg_._447.